Exchange and demand reactions in Mycobacterium parascrofulaceum ATCC BAA-614
Subsystem of 525368.3 (emmamglass/ProbioticsAndWomensHealth), a genome-scale metabolic model of Mycobacterium parascrofulaceum ATCC BAA-614. It holds 48 reactions.

Boundary reactions, extracellular, both ways: K+; Folate; Adenosine; Ca2+; Cl-; L-Tryptophan; Tetrathionate; Oxaloacetate; L-Phenylalanine; Citrulline; Pyridoxol; Co2+; Thiamin; L-Proline; Phosphate; L-Leucine; L-Threonine; L-Histidine; Mg; D-Fructose; BIOT; PAN; Mn2+; L-Valine; Na+; Citrate; L-Methionine; Fe2+; Riboflavin; L-Glutamate; H+; H2O; Sulfite; Glucose-1-phosphate; methymenaquinol 7; L-Alanine; L-Arginine; L-Asparagine; L-Aspartate; L-Cysteine; L-Glutamine; Glycine; L-Isoleucine; L-Lysine; L-Serine; L-Tyrosine; D-Glucose.
Boundary reactions, cytosol, leaves the system: Biomass.